Cardiolipin Biosynthesis CL(18:1(9Z)/20:2(11Z,14Z)/18:1(9Z)/18:1(9Z)) (SMP0292642)

Organism: Mus musculus
Category: Metabolite Pathway / Metabolic

Description:
Cardiolipin (CL) is an important component of the inner mitochondrial membrane where it constitutes about 20% of the total lipid composition. It is essential for the optimal function of numerous enzymes that are involved in mitochondrial energy metabolism (Wikipedia). Cardiolipin biosynthesis occurs mainly in the mitochondria, but there also exists an alternative synthesis route for CDP-diacylglycerol that takes place in the endoplasmic reticulum. This second route may supplement this pathway. All membrane-localized enzymes are coloured dark green in the image. First, dihydroxyacetone phosphate (or glycerone phosphate) from glycolysis is used by the cytosolic enzyme glycerol-3-phosphate dehydrogenase [NAD(+)] to synthesize sn-glycerol 3-phosphate. Second, the mitochondrial outer membrane enzyme glycerol-3-phosphate acyltransferase esterifies an acyl-group to the sn-1 position of sn-glycerol 3-phosphate to form 1-acyl-sn-glycerol 3-phosphate (lysophosphatidic acid or LPA). Third, the enzyme 1-acyl-sn-glycerol-3-phosphate acyltransferase converts LPA into phosphatidic acid (PA or 1,2-diacyl-sn-glycerol 3-phosphate) by esterifying an acyl-group to the sn-2 position of the glycerol backbone. PA is then transferred to the inner mitochondrial membrane to continue cardiolipin synthesis. Fourth, magnesium-dependent phosphatidate cytidylyltransferase catalyzes the conversion of PA into CDP-diacylglycerol. Fifth, CDP-diacylglycerol--glycerol-3-phosphate 3-phosphatidyltransferase synthesizes phosphatidylglycerophosphate (PGP). Sixth, phosphatidylglycerophosphatase and protein-tyrosine phosphatase dephosphorylates PGP to form phosphatidylglycerol (PG). Last, cardiolipin synthase catalyzes the synthesis of cardiolipin by transferring a phosphatidyl group from a second CDP-diacylglycerol to PG. It requires a divalent metal cation cofactor.

Reactions among these elements:
1. Dihydroxyacetone phosphate + NADH => Glycerol 3-phosphate + NAD; catalyst: Glycerol-3-phosphate dehydrogenase [NAD(+)], cytoplasmic (Gpd1)
2. Oleoyl-CoA + Glycerol 3-phosphate => Coenzyme A + LysoPA(18:1(9Z)/0:0); catalyst: Glycerol-3-phosphate acyltransferase (Gpam), glycerol-3-phosphate acyltransferase
3. LysoPA(18:1(9Z)/0:0) + Eicosadienoyl-CoA => Coenzyme A + PA(18:1(9Z)/20:2(11Z,14Z)); catalyst: 1-Acyl-sn-glycerol-3-phosphate acyltransferase epsilon

Proteins:
Glycerol-3-phosphate dehydrogenase [NAD(+)], cytoplasmic (Gpd1, P13707); Glycerol-3-phosphate dehydrogenase [NAD(+)], cytoplasmic (Gpd1, Q5DTS5); 1-Acyl-sn-glycerol-3-phosphate acyltransferase epsilon (Agpat5, Q9D1E8); 1-acyl-sn-glycerol-3-phosphate acyltransferase epsilon (Agpat5, Q8CGN6); Phosphatidate cytidylyltransferase 2 (Cds2, Q99L43); Phosphatidate cytidylyltransferase 2 (Cds2, Q6NSU1); CDP-diacylglycerol--glycerol-3-phosphate 3-phosphatidyltransferase, mitochondrial (Pgs1, Q8BHF7); CDP-diacylglycerol--glycerol-3-phosphate 3-phosphatidyltransferase, mitochondrial (Pgs1, Q8R4R7); Phosphatidylglycerophosphatase and protein-tyrosine phosphatase 1 (Ptpmt1, Q66GT5); Phosphatidylglycerophosphatase and protein-tyrosine phosphatase 1 (Ptpmt1, Q9D622); Glycerol-3-phosphate acyltransferase; Cardiolipin synthase

Genes in the diagram:
Gpam, Crls1

Metabolites:
CDP-DG(18:1(9Z)/18:1(9Z)); Coenzyme A; Cytidine monophosphate; Cytidine triphosphate; Dihydroxyacetone phosphate; Eicosadienoyl-CoA; Glycerol 3-phosphate; Hydrogen Ion; LysoPA(18:1(9Z)/0:0); NAD; NADH; Oleoyl-CoA; PA(18:1(9Z)/20:2(11Z,14Z)); PG(16:0/16:0); Phosphate; Pyrophosphate; Water

References:
PMID 3027100, PMID 3755721, PMID 3015943, PMID 1721057, PMID 16682971, PMID 16141072